Path2Models BMID000000142438: Taurine and hypotaurine metabolism
Organism: Streptococcus intermedius (strain JTH08)
4 reactions and 5 genes.
The model assigns no subsystems; reactions are grouped by the KEGG pathway of their KEGG reaction, so a group may be only a fragment of its pathway. Arrows are two-way because the pipeline did not curate directions.

1. L-Alanine:NAD+ oxidoreductase (deaminating) (MNXR621_i), EC 1.4.1.1
   H2O + L-alanine zwitterion + NAD(+) ⇌ H(+) + NADH(2-) + NH4(+) + pyruvate  (intracellular)
   Genes: SCIM_0931 or SCIM_1285

2. L-glutamate:NAD+ oxidoreductase (deaminating) (MNXR32818_i), EC 1.4.1.2, 1.4.1.3, 1.4.1.4
   H2O + NAD(+) + L-glutamate ⇌ H(+) + NADH(2-) + NH4(+) + 2-oxoglutarate  (intracellular)
   Genes: SCIM_0206

3. acetyl-CoA:phosphate acetyltransferase (MNXR4502_i), EC 2.3.1.8
   CoA + acetyl phosphate(2-) ⇌ acetyl-CoA(4-) + phosphate  (intracellular)
   Genes: SCIM_1030

4. ATP:acetate phosphotransferase (MNXR390_i), EC 2.7.2.1, 2.7.2.15
   acetyl phosphate(2-) + ADP ⇌ acetate + ATP  (intracellular)
   Genes: SCIM_1488

Genes: SCIM_0931, SCIM_1285, SCIM_1030, SCIM_1488, SCIM_0206